One subsystem of KBase model GCF_001021385.1, a genome-scale metabolic model of Mycobacterium sp. EPa45: 3 reactions and 8 genes.
The model file names no subsystems; reactions are grouped by the subsystem or pathway that their identifiers have in BiGG, VMH, KEGG or MetaCyc, so a group may be only a fragment of its pathway.

1. Glutathione:hydrogen-peroxide oxidoreductase, EC 1.11.1.9
   H2O2 + 2 GSH -> 2 H2O + Oxidized glutathione  (cytosol)
   Genes: AB431_RS25430

2. glutathione gamma-glutamylaminopeptidase, EC 2.3.2.2, 3.4.19.13
   H2O + GSH <-> L-Glutamate + Cys-Gly  (cytosol)
   Genes: AB431_RS25505

3. L-cysteinylglycine dipeptidase, EC 3.4.11.1, 3.4.11.2, 3.4.11.23
   H2O + Cys-Gly <-> Glycine + L-Cysteine  (cytosol)
   Genes: (AB431_RS18145 and AB431_RS11030 and AB431_RS05805) or AB431_RS18885 or AB431_RS13145 or AB431_RS20630

Genes: AB431_RS18145, AB431_RS11030, AB431_RS05805, AB431_RS18885, AB431_RS13145, AB431_RS20630, AB431_RS25430, AB431_RS25505

Subsystem: Glutathione metabolism